# Microbial metabolism in diverse environments - Vibrio alginolyticus (part 1 of 2)
KEGG pathway vag01120
Organism: Vibrio alginolyticus (Prokaryotes > Bacteria > other Gammaproteobacteria > Vibrio)
The steps and any description are KEGG's general ones. This genome's genes are matched to them by orthology.
Class: Pathway map

Pentose phosphate pathway (Pentose phosphate cycle) (module M00004, complete in this genome)
Step 1: beta-D-Glucose 6-phosphate <=> D-Glucono-1,5-lactone 6-phosphate. beta-D-Glucose 6-phosphate + NADP+ <=> D-Glucono-1,5-lactone 6-phosphate + NADPH + H+ (R02736, EC 1.1.1.363, 1.1.1.49). Catalysed by glucose-6-phosphate 1-dehydrogenase: N646_0775. Alternatively: beta-D-Glucose 6-phosphate + NAD+ <=> D-Glucono-1,5-lactone 6-phosphate + NADH + H+ (R10907, EC 1.1.1.363). Catalysed by glucose-6-phosphate 1-dehydrogenase: N646_0775.
Step 2: D-Glucono-1,5-lactone 6-phosphate <=> 6-Phospho-D-gluconate. D-Glucono-1,5-lactone 6-phosphate + H2O <=> 6-Phospho-D-gluconate (R02035, EC 3.1.1.31). Catalysed by 6-phosphogluconolactonase: N646_0774.
Step 3: 6-Phospho-D-gluconate <=> D-Ribulose 5-phosphate. 6-Phospho-D-gluconate + NADP+ <=> D-Ribulose 5-phosphate + CO2 + NADPH + H+ (R01528, EC 1.1.1.44). Catalysed by 6-phosphogluconate dehydrogenase: N646_0773. Alternatively: 6-Phospho-D-gluconate + NAD+ <=> D-Ribulose 5-phosphate + CO2 + NADH + H+ (R10221, EC 1.1.1.343). Catalysed by 6-phosphogluconate dehydrogenase: N646_0773.
Step 4: D-Ribulose 5-phosphate <=> D-Xylulose 5-phosphate (R01529, EC 5.1.3.1). Catalysed by ribulose-phosphate 3-epimerase: N646_1835.
Step 5: From the product of step 3: D-Ribulose 5-phosphate <=> D-Ribose 5-phosphate. D-Ribose 5-phosphate <=> D-Ribulose 5-phosphate (R01056, EC 5.3.1.6). Catalysed by ribose 5-phosphate isomerase A: N646_1682.
Step 6: D-Ribose 5-phosphate + D-Xylulose 5-phosphate <=> Sedoheptulose 7-phosphate + D-Glyceraldehyde 3-phosphate. Sedoheptulose 7-phosphate + D-Glyceraldehyde 3-phosphate <=> D-Ribose 5-phosphate + D-Xylulose 5-phosphate (R01641, EC 2.2.1.1). Catalysed by transketolase: N646_1694, N646_3933.
Step 7: Sedoheptulose 7-phosphate + D-Glyceraldehyde 3-phosphate <=> D-Erythrose 4-phosphate + D-Fructose 6-phosphate (R08575, EC 2.2.1.2). Catalysed by transaldolase: N646_3934.
Step 8: D-Erythrose 4-phosphate + D-Xylulose 5-phosphate <=> D-Fructose 6-phosphate + D-Glyceraldehyde 3-phosphate. D-Fructose 6-phosphate + D-Glyceraldehyde 3-phosphate <=> D-Erythrose 4-phosphate + D-Xylulose 5-phosphate (R01067, EC 2.2.1.1). Catalysed by transketolase: N646_1694, N646_3933.
Step 9: D-Fructose 6-phosphate <=> alpha-D-Glucose 6-phosphate. alpha-D-Glucose 6-phosphate <=> D-Fructose 6-phosphate (R13199, EC 5.3.1.9). Catalysed by glucose-6-phosphate isomerase: N646_1826.
Step 10: alpha-D-Glucose 6-phosphate <=> beta-D-Glucose 6-phosphate (R02739, EC 5.1.3.15, 5.3.1.9). Catalysed by glucose-6-phosphate 1-epimerase: N646_1265; glucose-6-phosphate isomerase: N646_1826.

Methylcitrate cycle (module M00982, complete in this genome)
Step 1: Oxaloacetate + Propanoyl-CoA <=> 2-Methylcitrate. 2-Methylcitrate + CoA <=> Propanoyl-CoA + Oxaloacetate + H2O (R00931, EC 2.3.3.5). Catalysed by 2-methylcitrate synthase: N646_0712.
Step 2: 2-Methylcitrate <=> 2-Methyl-trans-aconitate. 2-Methylcitrate <=> 2-Methyl-trans-aconitate + H2O (R11263, EC 4.2.1.117). Catalysed by 2-methylcitrate dehydratase (2-methyl-trans-aconitate forming): N646_0711.
Step 3: 2-Methyl-trans-aconitate <=> (Z)-But-2-ene-1,2,3-tricarboxylate (R11264, EC 5.3.3.-). Catalysed by 2-methylaconitate isomerase: N646_0710.
Step 4: (Z)-But-2-ene-1,2,3-tricarboxylate <=> (2S,3R)-3-Hydroxybutane-1,2,3-tricarboxylate. (2S,3R)-3-Hydroxybutane-1,2,3-tricarboxylate <=> (Z)-But-2-ene-1,2,3-tricarboxylate + H2O (R04425, EC 4.2.1.99). Catalysed by aconitate hydratase 2 / 2-methylisocitrate dehydratase: N646_1592.
Step 5: (2S,3R)-3-Hydroxybutane-1,2,3-tricarboxylate <=> Succinate. (2S,3R)-3-Hydroxybutane-1,2,3-tricarboxylate <=> Pyruvate + Succinate (R00409, EC 4.1.3.30). Catalysed by isocitrate/methylisocitrate lyase: N646_2741; methylisocitrate lyase: N646_0713.
Step 6: Succinate <=> Fumarate. Quinone + Succinate <=> Hydroquinone + Fumarate (R02164, EC 1.3.5.1). Catalysed by succinate dehydrogenase flavoprotein subunit: N646_2997; succinate dehydrogenase iron-sulfur subunit: N646_2998; succinate dehydrogenase cytochrome b subunit: N646_2995; succinate dehydrogenase membrane anchor subunit: N646_2996; succinate dehydrogenase flavoprotein subunit: N646_1929; succinate dehydrogenase iron-sulfur subunit: N646_1930; succinate dehydrogenase subunit C: N646_1931; succinate dehydrogenase subunit D: N646_1932.
Step 7: Fumarate <=> (S)-Malate. (S)-Malate <=> Fumarate + H2O (R01082, EC 4.2.1.2). Catalysed by fumarate hydratase, class I: N646_0961; fumarate hydratase, class II: N646_1960.
Step 8: (S)-Malate <=> Oxaloacetate. (S)-Malate + NAD+ <=> Oxaloacetate + NADH + H+ (R00342, EC 1.1.1.37). Catalysed by malate dehydrogenase: N646_2514.

Ectoine biosynthesis, aspartate => ectoine (module M00033, complete in this genome)
Step 1: L-Aspartate <=> 4-Phospho-L-aspartate. ATP + L-Aspartate <=> ADP + 4-Phospho-L-aspartate (R00480, EC 2.7.2.4). Catalysed by aspartate kinase: N646_0445, N646_1641, N646_1807; bifunctional aspartokinase / homoserine dehydrogenase 1: N646_2647; bifunctional aspartokinase / homoserine dehydrogenase 2: N646_1859.
Step 2: 4-Phospho-L-aspartate <=> L-Aspartate 4-semialdehyde. L-Aspartate 4-semialdehyde + Orthophosphate + NADP+ <=> 4-Phospho-L-aspartate + NADPH + H+ (R02291, EC 1.2.1.11). Catalysed by aspartate-semialdehyde dehydrogenase: N646_1243, N646_1295.
Step 3: L-Aspartate 4-semialdehyde <=> L-2,4-Diaminobutanoate. L-Glutamate + L-Aspartate 4-semialdehyde <=> 2-Oxoglutarate + L-2,4-Diaminobutanoate (R06977, EC 2.6.1.76). Catalysed by diaminobutyrate-2-oxoglutarate transaminase: N646_0443, N646_1024; L-2,4-diaminobutyrate transaminase: N646_3797.
Step 4: L-2,4-Diaminobutanoate <=> N(gamma)-Acetyldiaminobutyrate. L-2,4-Diaminobutanoate + Acetyl-CoA <=> N(gamma)-Acetyldiaminobutyrate + CoA (R06978, EC 2.3.1.178). Catalysed by L-2,4-diaminobutyric acid acetyltransferase: N646_0442.
Step 5: N(gamma)-Acetyldiaminobutyrate <=> Ectoine. N(gamma)-Acetyldiaminobutyrate <=> H2O + Ectoine (R06979, EC 4.2.1.108). Catalysed by L-ectoine synthase: N646_0444.

Entner-Doudoroff pathway, glucose-6P => glyceraldehyde-3P + pyruvate (module M00008, complete in this genome)
Step 1: beta-D-Glucose 6-phosphate <=> D-Glucono-1,5-lactone 6-phosphate. Reaction R02736 (N646_0775), as in step 1 of module M00004.
Step 2: D-Glucono-1,5-lactone 6-phosphate <=> 6-Phospho-D-gluconate. Reaction R02035 (N646_0774), as in step 2 of module M00004.
Step 3: 6-Phospho-D-gluconate <=> 2-Dehydro-3-deoxy-6-phospho-D-gluconate. 6-Phospho-D-gluconate <=> 2-Dehydro-3-deoxy-6-phospho-D-gluconate + H2O (R02036, EC 4.2.1.12). Catalysed by phosphogluconate dehydratase: N646_2243.
Step 4: 2-Dehydro-3-deoxy-6-phospho-D-gluconate <=> D-Glyceraldehyde 3-phosphate + Pyruvate (R05605, EC 4.1.2.14). Catalysed by 2-dehydro-3-deoxyphosphogluconate aldolase / (4S)-4-hydroxy-2-oxoglutarate aldolase: N646_2246, N646_4456.

Assimilatory sulfate reduction, sulfate => H2S (module M00176, complete in this genome)
Step 1: Sulfate <=> Adenylyl sulfate. ATP + Sulfate <=> Diphosphate + Adenylyl sulfate (R00529, EC 2.7.7.4). Catalysed by sulfate adenylyltransferase subunit 1: N646_2484; sulfate adenylyltransferase subunit 2: N646_2483.
Step 2: Adenylyl sulfate <=> 3'-Phosphoadenylyl sulfate. ATP + Adenylyl sulfate <=> ADP + 3'-Phosphoadenylyl sulfate (R00509, EC 2.7.1.25). Catalysed by adenylylsulfate kinase: N646_2486.
Step 3: 3'-Phosphoadenylyl sulfate <=> Sulfite. Thioredoxin + 3'-Phosphoadenylyl sulfate <=> Thioredoxin disulfide + Sulfite + Adenosine 3',5'-bisphosphate (R02021, EC 1.8.4.8). Catalysed by phosphoadenosine phosphosulfate reductase: N646_1816.
Step 4: Sulfite <=> Hydrogen sulfide. Hydrogen sulfide + 3 NADP+ + 3 H2O <=> Sulfite + 3 NADPH + 3 H+ (R00858, EC 1.8.1.2). Catalysed by sulfite reductase (NADPH) flavoprotein alpha-component: N646_1818; sulfite reductase (NADPH) hemoprotein beta-component: N646_1817.

Ectoine degradation, ectoine => aspartate (module M00919, complete in this genome)
Step 1: Ectoine <=> N(alpha)-Acetyl-L-2,4-diaminobutyrate. Ectoine + H2O <=> N(alpha)-Acetyl-L-2,4-diaminobutyrate (R09800, EC 3.5.4.44). Catalysed by ectoine hydrolase: N646_3801.
Step 2: N(alpha)-Acetyl-L-2,4-diaminobutyrate <=> L-2,4-Diaminobutanoate. N(alpha)-Acetyl-L-2,4-diaminobutyrate + H2O <=> L-2,4-Diaminobutanoate + Acetate (R09801, EC 3.5.1.125). Catalysed by N2-acetyl-L-2,4-diaminobutanoate deacetylase: N646_3800.
Step 3: L-2,4-Diaminobutanoate <=> L-Aspartate 4-semialdehyde. Reaction R06977 (N646_0443, N646_1024, N646_3797), as in step 3 of module M00033.
Step 4: L-Aspartate 4-semialdehyde <=> L-Aspartate. L-Aspartate 4-semialdehyde + NAD+ + H2O <=> L-Aspartate + NADH + H+ (R09805, EC 1.2.1.-). Catalysed by aspartate-semialdehyde dehydrogenase: N646_3798.

Dissimilatory nitrate reduction, nitrate => ammonia (module M00530, complete in this genome)
Step 1: Nitrate => Nitrite. Nitrite + Acceptor + H2O <=> Nitrate + Reduced acceptor (R00798, EC 1.7.99.-). Catalysed by assimilatory nitrate reductase catalytic subunit: N646_4435; nitrate reductase (cytochrome): N646_3915; nitrate reductase (cytochrome), electron transfer subunit: N646_3914. Alternatively: 2 Ferrocytochrome + Nitrate <=> 2 Ferricytochrome + Nitrite + H2O (R03071, EC 1.9.6.1). Catalysed by nitrate reductase (cytochrome): N646_3915.
Step 2: Nitrite <=> Ammonia. Ammonia + 3 NAD+ + 2 H2O <=> Nitrite + 3 NADH + 3 H+ (R00787, EC 1.7.1.15). Catalysed by nitrite reductase (NADH) large subunit: N646_4365, N646_4426; nitrite reductase (NADH) small subunit: N646_4364, N646_4425. Alternatively: Ammonia + 2 H2O + 6 Ferricytochrome c <=> Nitrite + 6 Ferrocytochrome c + 6 H+ (R05712, EC 1.7.2.2). Catalysed by nitrite reductase (cytochrome c-552): N646_1010.

Phosphate acetyltransferase-acetate kinase pathway, acetyl-CoA => acetate (module M00579, complete in this genome)
Step 1: Acetyl-CoA <=> Acetyl phosphate. Acetyl-CoA + Orthophosphate <=> CoA + Acetyl phosphate (R00230, EC 2.3.1.8). Catalysed by phosphate acetyltransferase: N646_1159.
Step 2: Acetyl phosphate <=> Acetate. ATP + Acetate <=> ADP + Acetyl phosphate (R00315, EC 2.7.2.1). Catalysed by acetate kinase: N646_1158, N646_4550.

Reductive pentose phosphate cycle (Calvin cycle) (module M00165, partly present)
Step 1: CO2 + D-Ribulose 1,5-bisphosphate <=> 3-Phospho-D-glycerate. Reaction R00024. No gene is listed for this step.
Step 2: 3-Phospho-D-glycerate <=> 3-Phospho-D-glyceroyl phosphate. ATP + 3-Phospho-D-glycerate <=> ADP + 3-Phospho-D-glyceroyl phosphate (R01512, EC 2.7.2.3). Catalysed by phosphoglycerate kinase: N646_1690.
Step 3: 3-Phospho-D-glyceroyl phosphate <=> D-Glyceraldehyde 3-phosphate. D-Glyceraldehyde 3-phosphate + Orthophosphate + NAD+ <=> 3-Phospho-D-glyceroyl phosphate + NADH + H+ (R01061, EC 1.2.1.12). Catalysed by glyceraldehyde 3-phosphate dehydrogenase (phosphorylating): N646_1264, N646_3885.
Step 4: D-Glyceraldehyde 3-phosphate <=> Glycerone phosphate (R01015, EC 5.3.1.1). Catalysed by triosephosphate isomerase (TIM): N646_2429.
Step 5: D-Glyceraldehyde 3-phosphate + Glycerone phosphate <=> D-Fructose 1,6-bisphosphate. D-Fructose 1,6-bisphosphate <=> Glycerone phosphate + D-Glyceraldehyde 3-phosphate (R01068, EC 4.1.2.13). Catalysed by fructose-bisphosphate aldolase, class II: N646_1689.
Step 6: D-Fructose 1,6-bisphosphate <=> D-Fructose 6-phosphate. D-Fructose 1,6-bisphosphate + H2O <=> D-Fructose 6-phosphate + Orthophosphate (R00762, EC 3.1.3.11). Catalysed by fructose-1,6-bisphosphatase II: N646_2436; fructose-1,6-bisphosphatase I: N646_2501.
Step 7: D-Fructose 6-phosphate + D-Glyceraldehyde 3-phosphate <=> D-Erythrose 4-phosphate + D-Xylulose 5-phosphate. Reaction R01067 (N646_1694, N646_3933), as in step 8 of module M00004.
Step 8: D-Erythrose 4-phosphate + Glycerone phosphate <=> Sedoheptulose 1,7-bisphosphate. Sedoheptulose 1,7-bisphosphate <=> Glycerone phosphate + D-Erythrose 4-phosphate (R01829, EC 4.1.2.13). Catalysed by fructose-bisphosphate aldolase, class II: N646_1689.
Step 9: From the product of step 7: D-Erythrose 4-phosphate + D-Fructose 6-phosphate <=> Sedoheptulose 7-phosphate + D-Glyceraldehyde 3-phosphate. Reaction R08575 (N646_3934), as in step 7 of module M00004.
Step 10: From the product of step 8: Sedoheptulose 1,7-bisphosphate <=> Sedoheptulose 7-phosphate. Reaction R01845. No gene is listed for this step.
Step 11: Sedoheptulose 7-phosphate + D-Glyceraldehyde 3-phosphate <=> D-Ribose 5-phosphate + D-Xylulose 5-phosphate. Reaction R01641 (N646_1694, N646_3933), as in step 6 of module M00004.
Step 12: D-Ribose 5-phosphate <=> D-Ribulose 5-phosphate. Reaction R01056 (N646_1682), as in step 5 of module M00004.
Step 13: From the product of step 11: D-Xylulose 5-phosphate <=> D-Ribulose 5-phosphate. Reaction R01529 (N646_1835), as in step 4 of module M00004.
Step 14: D-Ribulose 5-phosphate <=> D-Ribulose 1,5-bisphosphate. ATP + D-Ribulose 5-phosphate <=> ADP + D-Ribulose 1,5-bisphosphate (R01523, EC 2.7.1.19). Catalysed by phosphoribulokinase: N646_1884.

Reductive citrate cycle (Arnon-Buchanan cycle) (module M00173, partly present)
Step 1: Acetyl-CoA <=> Pyruvate. Reaction R01196 or R10866. No gene is listed for this step.
Step 2: Pyruvate <=> Phosphoenolpyruvate. ATP + Pyruvate + H2O <=> AMP + Phosphoenolpyruvate + Orthophosphate (R00199, EC 2.7.9.2). Catalysed by pyruvate, water dikinase: N646_3788.
Step 3: Phosphoenolpyruvate <=> Oxaloacetate. Orthophosphate + Oxaloacetate <=> H2O + Phosphoenolpyruvate + CO2 (R00345, EC 4.1.1.31). Catalysed by phosphoenolpyruvate carboxylase: N646_1856.
Step 4: Oxaloacetate <=> (S)-Malate. Reaction R00342 (N646_2514), as in step 8 of module M00982.
Step 5: (S)-Malate <=> Fumarate. Reaction R01082 (N646_0961, N646_1960), as in step 7 of module M00982.
Step 6: Fumarate <=> Succinate. Reaction R02164 (N646_2997, N646_2998, N646_2995, N646_2996, N646_1929, N646_1930, N646_1931, N646_1932), as in step 6 of module M00982.
Step 7: Succinate <=> Succinyl-CoA. ATP + Succinate + CoA <=> ADP + Orthophosphate + Succinyl-CoA (R00405, EC 6.2.1.5). Catalysed by succinyl-CoA synthetase alpha subunit: N646_3002; succinyl-CoA synthetase beta subunit: N646_3001.
Step 8: Succinyl-CoA <=> 2-Oxoglutarate. Reaction R01197. No gene is listed for this step.
Step 9: 2-Oxoglutarate <=> Isocitrate. Isocitrate + NADP+ <=> 2-Oxoglutarate + CO2 + NADPH + H+ (R00267, EC 1.1.1.42). Catalysed by isocitrate dehydrogenase: N646_0076.
Step 10: Isocitrate <=> cis-Aconitate. Isocitrate <=> cis-Aconitate + H2O (R01900, EC 4.2.1.3). Catalysed by aconitate hydratase 2 / 2-methylisocitrate dehydratase: N646_1592.
Step 11: cis-Aconitate <=> Citrate. Citrate <=> cis-Aconitate + H2O (R01325, EC 4.2.1.3). Catalysed by aconitate hydratase 2 / 2-methylisocitrate dehydratase: N646_1592.
Step 12: Citrate <=> (3S)-Citryl-CoA. Reaction R01322. No gene is listed for this step.
Step 13: (3S)-Citryl-CoA <=> Oxaloacetate + Acetyl-CoA. Reaction R00354. No gene is listed for this step.

Formaldehyde assimilation, serine pathway (module M00346, partly present)
Step 1: Glycine <=> L-Serine. 5,10-Methylenetetrahydrofolate + Glycine + H2O <=> Tetrahydrofolate + L-Serine (R00945, EC 2.1.2.1). Catalysed by glycine hydroxymethyltransferase: N646_2869, N646_4202.
Step 2: L-Serine <=> Hydroxypyruvate. L-Serine + Glyoxylate <=> Hydroxypyruvate + Glycine (R00588, EC 2.6.1.45). Catalysed by alanine-glyoxylate transaminase / serine-glyoxylate transaminase / serine-pyruvate transaminase: N646_1805.
Step 3: Hydroxypyruvate <=> D-Glycerate. D-Glycerate + NAD+ <=> Hydroxypyruvate + NADH + H+ (R01388, EC 1.1.1.29). Catalysed by glycerate dehydrogenase: N646_1770.
Step 4: D-Glycerate <=> 2-Phospho-D-glycerate. D-Glycerate + ATP <=> 2-Phospho-D-glycerate + ADP (R08572, EC 2.7.1.165). Catalysed by glycerate 2-kinase: N646_3550.
Step 5: 2-Phospho-D-glycerate <=> Phosphoenolpyruvate. 2-Phospho-D-glycerate <=> Phosphoenolpyruvate + H2O (R00658, EC 4.2.1.11). Catalysed by enolase 1/2/3: N646_1655.
Step 6: Phosphoenolpyruvate <=> Oxaloacetate. Reaction R00345 (N646_1856), as in step 3 of module M00173.
Step 7: Oxaloacetate <=> (S)-Malate. Reaction R00342 (N646_2514), as in step 8 of module M00982.
Step 8: (S)-Malate <=> L-Malyl-CoA. Reaction R01256. No gene is listed for this step.
Step 9: L-Malyl-CoA <=> Glyoxylate. Reaction R00473. No gene is listed for this step.
Step 10: Glyoxylate <=> Glycine. Reaction R00588 (N646_1805), as in step 2 of module M00346.

Lysine degradation, bacteria, L-lysine => succinate (module M00956, partly present)
Step 1: L-Lysine <=> Cadaverine. L-Lysine <=> Cadaverine + CO2 (R00462, EC 4.1.1.18). Catalysed by lysine decarboxylase: N646_1979.
Step 2: Cadaverine <=> 5-Aminopentanal. Reaction R12214. No gene is listed for this step.
Step 3: 5-Aminopentanal <=> 5-Aminopentanoate. Reaction R12215. No gene is listed for this step.
Step 4: 5-Aminopentanoate <=> 5-Oxopentanoate. 5-Aminopentanoate + 2-Oxoglutarate <=> 5-Oxopentanoate + L-Glutamate (R02274, EC 2.6.1.48). Catalysed by 4-aminobutyrate aminotransferase / (S)-3-amino-2-methylpropionate transaminase / 5-aminovalerate transaminase: N646_0410.
Step 5: 5-Oxopentanoate <=> Glutarate. 5-Oxopentanoate + NAD+ + H2O <=> Glutarate + NADH + H+ (R02401, EC 1.2.1.20). Catalysed by succinate-semialdehyde dehydrogenase / glutarate-semialdehyde dehydrogenase: N646_0409, N646_1721.
Step 6: Glutarate + 2-Oxoglutarate <=> (S)-2-Hydroxyglutarate + Succinate. Reaction R12216. No gene is listed for this step.
Step 7: (S)-2-Hydroxyglutarate <=> 2-Oxoglutarate. (S)-2-Hydroxyglutarate + Quinone <=> 2-Oxoglutarate + Hydroquinone (R12217, EC 1.1.5.13). Catalysed by (S)-2-hydroxyglutarate dehydrogenase: N646_3623.

Further reactions
* Acetyl-CoA <=> Malonyl-CoA. ATP + Acetyl-CoA + HCO3- <=> ADP + Orthophosphate + Malonyl-CoA (R00742, EC 6.4.1.2). Catalysed by acetyl-CoA carboxylase, biotin carboxylase subunit: N646_1968; acetyl-CoA carboxylase carboxyl transferase subunit alpha: N646_1411; acetyl-CoA carboxylase carboxyl transferase subunit beta: N646_1292, N646_4704; acetyl-CoA carboxylase biotin carboxyl carrier protein: N646_1967.
* 3-Hydroxypropionyl-CoA <=> Propenoyl-CoA. 3-Hydroxypropionyl-CoA <=> Propenoyl-CoA + H2O (R03045, EC 4.2.1.17). Catalysed by 3-hydroxyacyl-CoA dehydrogenase / enoyl-CoA hydratase / 3-hydroxybutyryl-CoA epimerase: N646_1310; 3-hydroxyacyl-CoA dehydrogenase / enoyl-CoA hydratase / 3-hydroxybutyryl-CoA epimerase / enoyl-CoA isomerase: N646_2210.
* Propenoyl-CoA <=> Propanoyl-CoA. Propanoyl-CoA + NADP+ <=> Propenoyl-CoA + NADPH + H+ (R00919, EC 1.3.1.-). Catalysed by acrylyl-CoA reductase (NADPH): N646_2207.
* Crotonoyl-CoA <=> (S)-3-Hydroxybutanoyl-CoA. (S)-3-Hydroxybutanoyl-CoA <=> Crotonoyl-CoA + H2O (R03026, EC 4.2.1.17). Catalysed by 3-hydroxyacyl-CoA dehydrogenase / enoyl-CoA hydratase / 3-hydroxybutyryl-CoA epimerase: N646_1310; 3-hydroxyacyl-CoA dehydrogenase / enoyl-CoA hydratase / 3-hydroxybutyryl-CoA epimerase / enoyl-CoA isomerase: N646_2210.
* (S)-3-Hydroxybutanoyl-CoA <=> Acetoacetyl-CoA. (S)-3-Hydroxybutanoyl-CoA + NAD+ <=> Acetoacetyl-CoA + NADH + H+ (R01975, EC 1.1.1.35). Catalysed by 3-hydroxyacyl-CoA dehydrogenase / enoyl-CoA hydratase / 3-hydroxybutyryl-CoA epimerase: N646_1310; 3-hydroxyacyl-CoA dehydrogenase / enoyl-CoA hydratase / 3-hydroxybutyryl-CoA epimerase / enoyl-CoA isomerase: N646_2210.
* Acetoacetyl-CoA <=> Acetyl-CoA. 2 Acetyl-CoA <=> CoA + Acetoacetyl-CoA (R00238, EC 2.3.1.16, 2.3.1.9). Catalysed by acetyl-CoA C-acetyltransferase: N646_3909, N646_4052, N646_4511; acetyl-CoA acyltransferase: N646_1311, N646_2209.
* 4-Hydroxy-2-oxopentanoate <=> Pyruvate + Acetaldehyde. Acetaldehyde + Pyruvate <=> 4-Hydroxy-2-oxopentanoate (R00750, EC 4.1.3.39). Catalysed by 4-hydroxy 2-oxovalerate aldolase: N646_2394.
* Acetaldehyde <=> Acetyl-CoA. Acetaldehyde + CoA + NAD+ <=> Acetyl-CoA + NADH + H+ (R00228, EC 1.2.1.10). Catalysed by acetaldehyde dehydrogenase / alcohol dehydrogenase: N646_1240.
* Acetoacetyl-CoA <=> (R)-3-Hydroxybutanoyl-CoA. (R)-3-Hydroxybutanoyl-CoA + NADP+ <=> Acetoacetyl-CoA + NADPH + H+ (R01977, EC 1.1.1.36). Catalysed by acetoacetyl-CoA reductase: N646_3908.
* Oxaloacetate + Acetyl-CoA <=> Citrate. Citrate + CoA <=> Acetyl-CoA + H2O + Oxaloacetate (R00351, EC 2.3.3.1, 2.3.3.5). Catalysed by citrate synthase: N646_2994; 2-methylcitrate synthase: N646_0712.
* Isocitrate <=> Oxalosuccinate. Isocitrate + NADP+ <=> Oxalosuccinate + NADPH + H+ (R01899, EC 1.1.1.42). Catalysed by isocitrate dehydrogenase: N646_0076.
* Oxalosuccinate <=> 2-Oxoglutarate. Oxalosuccinate <=> 2-Oxoglutarate + CO2 (R00268, EC 1.1.1.42). Catalysed by isocitrate dehydrogenase: N646_0076.
* 2-Oxoglutarate <=> L-Glutamate. L-Glutamate + NADP+ + H2O <=> 2-Oxoglutarate + Ammonia + NADPH + H+ (R00248, EC 1.4.1.13, 1.4.1.4). Catalysed by glutamate dehydrogenase (NADP+): N646_4076; glutamate synthase (NADPH) large chain: N646_2636, N646_2638; glutamate synthase (NADPH) small chain: N646_2635, N646_2637.
* L-Lysine <=> D-Lysine (R00460, EC 5.1.1.10). Catalysed by amino-acid racemase: N646_4334; amino-acid racemase: N646_4376.
* (R)-2-Hydroxyglutarate <=> 2-Oxoglutarate (R13036, EC 1.1.-.-). Catalysed by (R)-2-hydroxyglutarate dehydrogenase: N646_0307.
* 5-Carboxy-2-pentenoyl-CoA <=> (3S)-3-Hydroxyadipyl-CoA. 5-Carboxy-2-pentenoyl-CoA + H2O <=> (3S)-3-Hydroxyadipyl-CoA (R06942, EC 4.2.1.17). Catalysed by 3-hydroxyacyl-CoA dehydrogenase / enoyl-CoA hydratase / 3-hydroxybutyryl-CoA epimerase: N646_1310; 3-hydroxyacyl-CoA dehydrogenase / enoyl-CoA hydratase / 3-hydroxybutyryl-CoA epimerase / enoyl-CoA isomerase: N646_2210.
* (3S)-3-Hydroxyadipyl-CoA <=> 3-Oxoadipyl-CoA. (3S)-3-Hydroxyadipyl-CoA + NAD+ <=> 3-Oxoadipyl-CoA + NADH + H+ (R06941, EC 1.1.1.35). Catalysed by 3-hydroxyacyl-CoA dehydrogenase / enoyl-CoA hydratase / 3-hydroxybutyryl-CoA epimerase: N646_1310; 3-hydroxyacyl-CoA dehydrogenase / enoyl-CoA hydratase / 3-hydroxybutyryl-CoA epimerase / enoyl-CoA isomerase: N646_2210.
* 3-Oxoadipyl-CoA <=> Succinyl-CoA. Succinyl-CoA + Acetyl-CoA <=> CoA + 3-Oxoadipyl-CoA (R00829, EC 2.3.1.16). Catalysed by acetyl-CoA acyltransferase: N646_1311, N646_2209.
* Acetate <=> Acetyl-CoA. ATP + Acetate + CoA <=> AMP + Diphosphate + Acetyl-CoA (R00235, EC 6.2.1.1). Catalysed by acetyl-CoA synthetase: N646_1965.
* Formate + Tetrahydrofolate <=> 10-Formyltetrahydrofolate. Tetrahydrofolate + Formate + ATP <=> ADP + Orthophosphate + 10-Formyltetrahydrofolate (R00943, EC 6.3.4.3). Catalysed by formate--tetrahydrofolate ligase: N646_4227.
* 10-Formyltetrahydrofolate <=> 5,10-Methenyltetrahydrofolate. 5,10-Methenyltetrahydrofolate + H2O <=> 10-Formyltetrahydrofolate + H+ (R01655, EC 3.5.4.9). Catalysed by methylenetetrahydrofolate dehydrogenase (NADP+) / methenyltetrahydrofolate cyclohydrolase: N646_3032.
* 5,10-Methenyltetrahydrofolate <=> 5,10-Methylenetetrahydrofolate. 5,10-Methylenetetrahydrofolate + NADP+ <=> 5,10-Methenyltetrahydrofolate + NADPH (R01220, EC 1.5.1.5). Catalysed by methylenetetrahydrofolate dehydrogenase (NADP+) / methenyltetrahydrofolate cyclohydrolase: N646_3032.
* 5,10-Methylenetetrahydrofolate <=> 5-Methyltetrahydrofolate. 5-Methyltetrahydrofolate + NAD+ <=> 5,10-Methylenetetrahydrofolate + NADH + H+ (R07168, EC 1.5.1.54). Catalysed by methylenetetrahydrofolate reductase (NADH): N646_1858.
* (2R)-3-Sulfolactate <=> 3-Sulfopyruvate. (2R)-3-Sulfolactate + NAD+ <=> 3-Sulfopyruvate + NADH + H+ (R07136, EC 1.1.1.37). Catalysed by malate dehydrogenase: N646_2514.
* 5-Carboxymethyl-2-hydroxymuconate <=> 5-Carboxy-2-oxohept-3-enedioate (R04379, EC 5.3.3.10). Catalysed by 5-carboxymethyl-2-hydroxymuconate isomerase: N646_2430.
* 2-Dehydro-3-deoxy-D-gluconate <=> 2-Dehydro-3-deoxy-6-phospho-D-gluconate. ATP + 2-Dehydro-3-deoxy-D-gluconate <=> ADP + 2-Dehydro-3-deoxy-6-phospho-D-gluconate (R01541, EC 2.7.1.45). Catalysed by 2-dehydro-3-deoxygluconokinase: N646_4457.
* 3-Oxopropanoate <=> Acetyl-CoA. 3-Oxopropanoate + CoA + NAD+ <=> Acetyl-CoA + CO2 + NADH + H+ (R00705, EC 1.2.1.18, 1.2.1.27). Catalysed by malonate-semialdehyde dehydrogenase (acetylating) / methylmalonate-semialdehyde dehydrogenase: N646_4053, N646_4510.
* 3-Oxopropanoate <=> Acetyl-CoA. 3-Oxopropanoate + CoA + NADP+ <=> Acetyl-CoA + CO2 + NADPH + H+ (R00706, EC 1.2.1.18). Catalysed by malonate-semialdehyde dehydrogenase (acetylating) / methylmalonate-semialdehyde dehydrogenase: N646_4053, N646_4510.
* D-Fructose 6-phosphate <=> D-Fructose 1,6-bisphosphate. ATP + D-Fructose 6-phosphate <=> ADP + D-Fructose 1,6-bisphosphate (R00756, EC 2.7.1.11). Catalysed by 6-phosphofructokinase 1: N646_1943.
* Oxaloacetate <=> Phosphoenolpyruvate. ATP + Oxaloacetate <=> ADP + Phosphoenolpyruvate + CO2 (R00341, EC 4.1.1.49). Catalysed by phosphoenolpyruvate carboxykinase (ATP): N646_2318.
* (S)-Malate <=> Pyruvate + CO2. (S)-Malate + NADP+ <=> Pyruvate + CO2 + NADPH + H+ (R00216, EC 1.1.1.40). Catalysed by malate dehydrogenase (oxaloacetate-decarboxylating)(NADP+): N646_1862.
* Thiosulfate <=> Tetrathionate. 2 Thiosulfate + 2 Ferricytochrome c <=> Tetrathionate + 2 Ferrocytochrome c (R00029, EC 1.8.2.2). Catalysed by thiosulfate dehydrogenase: N646_1094.
* Acetaldehyde <=> Acetate. Acetaldehyde + NAD+ + H2O <=> Acetate + NADH + H+ (R00710, EC 1.2.1.3). Catalysed by aldehyde dehydrogenase (NAD+): N646_3146.
* Acetaldehyde <=> Acetate. Acetaldehyde + NADP+ + H2O <=> Acetate + NADPH + H+ (R00711, EC 1.2.1.-). Catalysed by aldehyde dehydrogenase: N646_0769.
* Glycolate <=> Glyoxylate. Glycolate + NAD+ <=> Glyoxylate + NADH + H+ (R00717, EC 1.1.1.29). Catalysed by glycerate dehydrogenase: N646_1770.
* Fumarate + Acetoacetate <=> 4-Fumarylacetoacetate. Acetoacetate + Fumarate <=> 4-Fumarylacetoacetate + H2O (R01364, EC 3.7.1.2). Catalysed by fumarylacetoacetate (FAA) hydrolase: N646_0385.
* (S)-Malate <=> Glyoxylate. (S)-Malate + CoA <=> Acetyl-CoA + H2O + Glyoxylate (R00472, EC 2.3.3.9). Catalysed by malate synthase: N646_2740, N646_3637.
